One subsystem of AGORA2 Escherichia coli O104 H4 str 11 3677, a genome-scale metabolic model of Escherichia coli O104 H4 str 11 3677, version 2.01: 1159 reactions (part 3 of 5).

455. beta-glucuronidase reaction product export Dihydroxyvoriconazole, periplasmatic
   Dihydroxyvoriconazole [cytosol] => Dihydroxyvoriconazole [periplasm]

456. Dihydroxyvoriconazole diffusion extracellular to periplasm
   Dihydroxyvoriconazole [extracellular space] <=> Dihydroxyvoriconazole [periplasm]

457. 2-deoxy-D-ribose diffusion extracellular to periplasm
   2-deoxy-D-ribose [extracellular space] <=> 2-deoxy-D-ribose [periplasm]

458. Deoxyribose transport via ABC system, periplasmatic
   ATP [cytosol] + 2-deoxy-D-ribose [periplasm] + H2O [cytosol] => ADP [cytosol] + 2-deoxy-D-ribose [cytosol] + H+ [cytosol] + phosphate [cytosol]

459. Deoxyuridine diffusion extracellular to periplasm
   Deoxyuridine [extracellular space] <=> Deoxyuridine [periplasm]

460. deoxyuridine transport in via proton symport, periplasmatic
   Deoxyuridine [periplasm] + H+ [periplasm] => Deoxyuridine [cytosol] + H+ [cytosol]

461. Dextrorphan O-Glucuronide diffusion extracellular to periplasm
   Dextrorphan O-Glucuronide [extracellular space] <=> Dextrorphan O-Glucuronide [periplasm]

462. Glucuronate transport in via proton symport Dextrorphan O-Glucuronide, periplasmatic
   Dextrorphan O-Glucuronide [periplasm] + H+ [periplasm] => Dextrorphan O-Glucuronide [cytosol] + H+ [cytosol]

463. beta-glucuronidase reaction product export Dextrorphan, periplasmatic
   Dextrorphan [cytosol] => Dextrorphan [periplasm]

464. Dextrorphan diffusion extracellular to periplasm
   Dextrorphan [extracellular space] <=> Dextrorphan [periplasm]

465. Efavirenz Glucuronide diffusion extracellular to periplasm
   Efavirenz Glucuronide [extracellular space] <=> Efavirenz Glucuronide [periplasm]

466. Glucuronate transport in via proton symport Efavirenz Glucuronide, periplasmatic
   Efavirenz Glucuronide [periplasm] + H+ [periplasm] => Efavirenz Glucuronide [cytosol] + H+ [cytosol]

467. beta-glucuronidase reaction product export Efavirenz, periplasmatic
   Efavirenz [cytosol] => Efavirenz [periplasm]

468. Efavirenz diffusion extracellular to periplasm
   Efavirenz [extracellular space] <=> Efavirenz [periplasm]

469. Eltrombopag Glucuronide (M2) diffusion extracellular to periplasm
   Eltrombopag Glucuronide (M2) [extracellular space] <=> Eltrombopag Glucuronide (M2) [periplasm]

470. Glucuronate transport in via proton symport Eltrombopag Glucuronide (M2), periplasmatic
   Eltrombopag Glucuronide (M2) [periplasm] + H+ [periplasm] => Eltrombopag Glucuronide (M2) [cytosol] + H+ [cytosol]

471. Eltrombopag M3 (Glucuronide Conjugate) diffusion extracellular to periplasm
   Eltrombopag M3 (Glucuronide Conjugate) [extracellular space] <=> Eltrombopag M3 (Glucuronide Conjugate) [periplasm]

472. Glucuronate transport in via proton symport Eltrombopag M3 (Glucuronide Conjugate), periplasmatic
   Eltrombopag M3 (Glucuronide Conjugate) [periplasm] + H+ [periplasm] => Eltrombopag M3 (Glucuronide Conjugate) [cytosol] + H+ [cytosol]

473. Eltrombopag M4 (Glucuronide Conjugate) diffusion extracellular to periplasm
   Eltrombopag M4 (Glucuronide Conjugate) [extracellular space] <=> Eltrombopag M4 (Glucuronide Conjugate) [periplasm]

474. Glucuronate transport in via proton symport Eltrombopag M4 (Glucuronide Conjugate), periplasmatic
   Eltrombopag M4 (Glucuronide Conjugate) [periplasm] + H+ [periplasm] => Eltrombopag M4 (Glucuronide Conjugate) [cytosol] + H+ [cytosol]

475. beta-glucuronidase reaction product export Eltrombopag, periplasmatic
   Eltrombopag [cytosol] => Eltrombopag [periplasm]

476. Eltrombopag diffusion extracellular to periplasm
   Eltrombopag [extracellular space] <=> Eltrombopag [periplasm]

477. 17beta-estradiol 3-glucosiduronic acid diffusion extracellular to periplasm
   17beta-estradiol 3-glucosiduronic acid [extracellular space] <=> 17beta-estradiol 3-glucosiduronic acid [periplasm]

478. Glucuronate transport in via proton symport estradiol-17-glucuronide, periplasmatic
   17beta-estradiol 3-glucosiduronic acid [periplasm] + H+ [periplasm] => 17beta-estradiol 3-glucosiduronic acid [cytosol] + H+ [cytosol]

479. beta-glucuronidase reaction product export estradiol, periplasmatic
   Estradiol c [cytosol] => Estradiol c [periplasm]

480. estradiol diffusion extracellular to periplasm
   Estradiol c [extracellular space] <=> Estradiol c [periplasm]

481. 16-Glucuronide-estriol diffusion extracellular to periplasm
   16-Glucuronide-estriol [extracellular space] <=> 16-Glucuronide-estriol [periplasm]

482. Glucuronate transport in via proton symport estriol-16-glucuronide, periplasmatic
   16-Glucuronide-estriol [periplasm] + H+ [periplasm] => 16-Glucuronide-estriol [cytosol] + H+ [cytosol]

483. beta-glucuronidase reaction product export estriol, periplasmatic
   Estriol c [cytosol] => Estriol c [periplasm]

484. estriol diffusion extracellular to periplasm
   Estriol c [extracellular space] <=> Estriol c [periplasm]

485. estrone 3-glucosiduronic acid diffusion extracellular to periplasm
   estrone 3-glucosiduronic acid [extracellular space] <=> estrone 3-glucosiduronic acid [periplasm]

486. Glucuronate transport in via proton symport Estrone-3-glucuronide, periplasmatic
   estrone 3-glucosiduronic acid [periplasm] + H+ [periplasm] => estrone 3-glucosiduronic acid [cytosol] + H+ [cytosol]

487. estrone diffusion extracellular to periplasm
   Estrone cytosol [extracellular space] <=> Estrone cytosol [periplasm]

488. beta-glucuronidase reaction product export estrone, periplasmatic
   Estrone cytosol [cytosol] => Estrone cytosol [periplasm]

489. etha[c] diffusion extracellular to periplasm
   Ethanolamine [extracellular space] <=> Ethanolamine [periplasm]

490. Ethanolamine transport in via proton symport, periplasmatic
   Ethanolamine [periplasm] + H+ [periplasm] => Ethanolamine [cytosol] + H+ [cytosol]

491. ethanesulfonate diffusion extracellular to periplasm
   ethanesulfonate [extracellular space] <=> ethanesulfonate [periplasm]

492. ethanesulfonate transport via ABC system, periplasmatic
   ATP [cytosol] + ethanesulfonate [periplasm] + H2O [cytosol] => ADP [cytosol] + ethanesulfonate [cytosol] + H+ [cytosol] + phosphate [cytosol]

493. ethanol diffusion extracellular to periplasm
   Ethanol [extracellular space] <=> Ethanol [periplasm]

494. ethanol reversible transport via proton symport, periplasmatic
   Ethanol [periplasm] + H+ [periplasm] <=> Ethanol [cytosol] + H+ [cytosol]

495. Ezetimibe Glucuronide diffusion extracellular to periplasm
   Ezetimibe Glucuronide [extracellular space] <=> Ezetimibe Glucuronide [periplasm]

496. Glucuronate transport in via proton symport Ezetimibe Glucuronide, periplasmatic
   Ezetimibe Glucuronide [periplasm] + H+ [periplasm] => Ezetimibe Glucuronide [cytosol] + H+ [cytosol]

497. beta-glucuronidase reaction product export Ezetimibe, periplasmatic
   Ezetimibe [cytosol] => Ezetimibe [periplasm]

498. Ezetimibe diffusion extracellular to periplasm
   Ezetimibe [extracellular space] <=> Ezetimibe [periplasm]

499. formaldehyde diffusion extracellular to periplasm
   formaldehyde [extracellular space] <=> formaldehyde [periplasm]

500. Free Diffusion, periplasmatic
   formaldehyde [periplasm] <=> formaldehyde [cytosol]

501. 5-Fluorocytosine diffusion extracellular to periplasm
   5-Fluorocytosine [extracellular space] <=> 5-Fluorocytosine [periplasm]

502. 5-fluorocytosine transport via Faciliated Diffusion, periplasmatic
   5-Fluorocytosine [periplasm] <=> 5-Fluorocytosine [cytosol]

503. Fe2+ diffusion extracellular to periplasm
   Fe2+ [extracellular space] <=> Fe2+ [periplasm]

504. iron (II) transport via ABC system, periplasmatic
   ATP [cytosol] + Fe2+ [periplasm] + H2O [cytosol] => ADP [cytosol] + Fe2+ [cytosol] + H+ [cytosol] + phosphate [cytosol]

505. Fe3+ diffusion extracellular to periplasm
   Fe3+ [extracellular space] <=> Fe3+ [periplasm]

506. iron (III) transport via ABC system, periplasmatic, EC 3.6.3.30
   ATP [cytosol] + Fe3+ [periplasm] + H2O [cytosol] => ADP [cytosol] + Fe3+ [cytosol] + H+ [cytosol] + phosphate [cytosol]

507. iron III transport, periplasmatic
   Fe3+ [periplasm] => Fe3+ [cytosol]

508. Ferrichrome diffusion extracellular to periplasm
   Ferrichrome [extracellular space] <=> Ferrichrome [periplasm]

509. Ferrichrome transport via ABC module, periplasmatic, EC 3.6.3.34
   ATP [cytosol] + Ferrichrome [periplasm] + H2O [cytosol] => ADP [cytosol] + Ferrichrome [cytosol] + H+ [cytosol] + phosphate [cytosol]

510. Folate secretion, periplasmatic
   Folate [cytosol] => Folate [periplasm]

511. Folate diffusion extracellular to periplasm
   Folate [extracellular space] <=> Folate [periplasm]

512. Formate diffusion extracellular to periplasm
   Formate [extracellular space] <=> Formate [periplasm]

513. formate transport in via proton symport, periplasmatic
   Formate [periplasm] + H+ [periplasm] <=> Formate [cytosol] + H+ [cytosol]

514. D-Fructuronate diffusion extracellular to periplasm
   D-Fructuronate [extracellular space] <=> D-Fructuronate [periplasm]

515. D-fructuronate transport via proton symport, reversible, periplasmatic
   D-Fructuronate [periplasm] + H+ [periplasm] <=> D-Fructuronate [cytosol] + H+ [cytosol]

516. D-Fructose diffusion extracellular to periplasm
   D-Fructose [extracellular space] <=> D-Fructose [periplasm]

517. D-fructose transport via PEP:Pyr PTS, periplasmatic
   D-Fructose [periplasm] + Phosphoenolpyruvate [cytosol] => D-Fructose 1-phosphate [cytosol] + Pyruvate [cytosol]

518. L-Fucose 1-phosphate diffusion extracellular to periplasm
   L-Fucose 1-phosphate [extracellular space] <=> L-Fucose 1-phosphate [periplasm]

519. Fucose 1-phosphate transport via phosphate antiport, periplasmatic
   L-Fucose 1-phosphate [periplasm] + 2 phosphate [cytosol] <=> L-Fucose 1-phosphate [cytosol] + 2 phosphate [periplasm]

520. Fumarate diffusion extracellular to periplasm
   Fumarate [extracellular space] <=> Fumarate [periplasm]

521. Fumarate transport via proton symport (2 H), periplasmatic
   Fumarate [periplasm] + 2 H+ [periplasm] => Fumarate [cytosol] + 2 H+ [cytosol]

522. Fumarate transport via diffusion, periplasmatic
   Fumarate [cytosol] <=> Fumarate [periplasm]

523. fumarate irreversible transport via symport, periplasmatic
   Fumarate [periplasm] + H+ [periplasm] => Fumarate [cytosol] + H+ [cytosol]

524. fluvstatin-glucuronide diffusion extracellular to periplasm
   fluvstatin-glucuronide [extracellular space] <=> fluvstatin-glucuronide [periplasm]

525. Glucuronate transport in via proton symport fluvstatin-glucuronide, periplasmatic
   fluvstatin-glucuronide [periplasm] + H+ [periplasm] => fluvstatin-glucuronide [cytosol] + H+ [cytosol]

526. des-isopropyl-dihydro-fluvastatin-tetranor-glucuronide diffusion extracellular to periplasm
   des-isopropyl-dihydro-fluvastatin-tetranor-glucuronide [extracellular space] <=> des-isopropyl-dihydro-fluvastatin-tetranor-glucuronide [periplasm]

527. Glucuronate transport in via proton symport des-isopropyl-dihydro-fluvastatin-tetranor-glucuronide, periplasmatic
   des-isopropyl-dihydro-fluvastatin-tetranor-glucuronide [periplasm] + H+ [periplasm] => des-isopropyl-dihydro-fluvastatin-tetranor-glucuronide [cytosol] + H+ [cytosol]

528. beta-glucuronidase reaction product export des-isopropyl-dihydro-fluvastatin-tetranor, periplasmatic
   des-isopropyl-dihydro-fluvastatin-tetranor [cytosol] => des-isopropyl-dihydro-fluvastatin-tetranor [periplasm]

529. des-isopropyl-dihydro-fluvastatin-tetranor diffusion extracellular to periplasm
   des-isopropyl-dihydro-fluvastatin-tetranor [extracellular space] <=> des-isopropyl-dihydro-fluvastatin-tetranor [periplasm]

530. beta-glucuronidase reaction product export fluvastatin, periplasmatic
   fluvastatin [cytosol] => fluvastatin [periplasm]

531. fluvastatin diffusion extracellular to periplasm
   fluvastatin [extracellular space] <=> fluvastatin [periplasm]

532. D-Glucose 6-phosphate diffusion extracellular to periplasm
   D-Glucose 6-phosphate [extracellular space] <=> D-Glucose 6-phosphate [periplasm]

533. Glucose-6-phosphate transport via phosphate antiport, periplasmatic
   D-Glucose 6-phosphate [periplasm] + 2 phosphate [cytosol] => D-Glucose 6-phosphate [cytosol] + 2 phosphate [periplasm]

534. D-Galactonate diffusion extracellular to periplasm
   D-Galactonate [extracellular space] <=> D-Galactonate [periplasm]

535. D-galactonate transport via proton symport, reversible, periplasmatic
   D-Galactonate [periplasm] + H+ [periplasm] <=> D-Galactonate [cytosol] + H+ [cytosol]

536. D-Galactarate diffusion extracellular to periplasm
   D-Galactarate [extracellular space] <=> D-Galactarate [periplasm]

537. galactarate transport in via proton symport, periplasmatic
   D-Galactarate [periplasm] + H+ [periplasm] <=> D-Galactarate [cytosol] + H+ [cytosol]

538. galactitol diffusion extracellular to periplasm
   galactitol [extracellular space] <=> galactitol [periplasm]

539. Galactitol transport via PEP:Pyr PTS, periplasmatic
   galactitol [periplasm] + Phosphoenolpyruvate [cytosol] => Galactitol 1-phosphate [cytosol] + Pyruvate [cytosol]

540. galacturonate transport in via proton symport, periplasmatic
   D-Galacturonate [cytosol] + H+ [cytosol] <=> D-Galacturonate [periplasm] + H+ [periplasm]

541. D-Galacturonate diffusion extracellular to periplasm
   D-Galacturonate [extracellular space] <=> D-Galacturonate [periplasm]

542. D-Galactose diffusion extracellular to periplasm
   D-Galactose [extracellular space] <=> D-Galactose [periplasm]

543. D-galactose transport via ABC system, periplasmatic, EC 3.6.3.17
   ATP [cytosol] + D-Galactose [periplasm] + H2O [cytosol] => ADP [cytosol] + D-Galactose [cytosol] + H+ [cytosol] + phosphate [cytosol]

544. Galactose Transport (Uniport), periplasmatic
   D-Galactose [periplasm] <=> D-Galactose [cytosol]

545. D-Galactose Transport via Proton Symport, periplasmatic
   D-Galactose [periplasm] + 2 H+ [periplasm] => D-Galactose [cytosol] + 2 H+ [cytosol]

546. D-Glucosamine diffusion extracellular to periplasm
   D-Glucosamine [extracellular space] <=> D-Glucosamine [periplasm]

547. D-glucosamine transport via PEP:Pyr PTS, periplasmatic
   D-Glucosamine [periplasm] + Phosphoenolpyruvate [cytosol] => D-Glucosamine 6-phosphate [cytosol] + Pyruvate [cytosol]

548. gamma-butyrobetaine transport, periplasmatic
   gamma-butyrobetaine [cytosol] => gamma-butyrobetaine [periplasm]

549. Glycocholate diffusion extracellular to periplasm
   glycocholate [extracellular space] <=> glycocholate [periplasm]

550. glucuronide-conjugate of 3-methoxy-acetaminophen diffusion extracellular to periplasm
   glucuronide-conjugate of 3-methoxy-acetaminophen [extracellular space] <=> glucuronide-conjugate of 3-methoxy-acetaminophen [periplasm]

551. Glucuronate transport in via proton symport glucuronide-conjugate of 3-methoxy-acetaminophen, periplasmatic
   glucuronide-conjugate of 3-methoxy-acetaminophen [periplasm] + H+ [periplasm] => glucuronide-conjugate of 3-methoxy-acetaminophen [cytosol] + H+ [cytosol]

552. D-gluconate diffusion extracellular to periplasm
   D-gluconate [extracellular space] <=> D-gluconate [periplasm]

553. D-gluconate transport via proton symport, reversible, periplasmatic
   D-gluconate [periplasm] + H+ [periplasm] <=> D-gluconate [cytosol] + H+ [cytosol]

554. D-glucarate(2-) diffusion extracellular to periplasm
   D-glucarate(2-) [extracellular space] <=> D-glucarate(2-) [periplasm]

555. glucarate transport in via proton symport, periplasmatic
   D-glucarate(2-) [periplasm] + H+ [periplasm] <=> D-glucarate(2-) [cytosol] + H+ [cytosol]

556. D-glucuronate diffusion extracellular to periplasm
   D-glucuronate [extracellular space] <=> D-glucuronate [periplasm]

557. glucuronate transport in via proton symport, periplasmatic
   D-glucuronate [periplasm] + H+ [periplasm] <=> D-glucuronate [cytosol] + H+ [cytosol]

558. D-glucose diffusion extracellular to periplasm
   D-glucose [extracellular space] <=> D-glucose [periplasm]

559. D-glucose transport via ABC system, periplasmatic, EC 3.6.3.17
   ATP [cytosol] + D-glucose [periplasm] + H2O [cytosol] => ADP [cytosol] + D-glucose [cytosol] + H+ [cytosol] + phosphate [cytosol]

560. D-glucose transport via PEP:Pyr PTS, periplasmatic
   D-glucose [periplasm] + Phosphoenolpyruvate [cytosol] => D-Glucose 6-phosphate [cytosol] + Pyruvate [cytosol]

561. D-glucose transport in via proton symport, periplasmatic
   D-glucose [periplasm] + H+ [periplasm] => D-glucose [cytosol] + H+ [cytosol]

562. L-glutamine diffusion extracellular to periplasm
   L-glutamine [extracellular space] <=> L-glutamine [periplasm]

563. L-glutamine transport via ABC system, periplasmatic, EC 3.6.3.21
   ATP [cytosol] + L-glutamine [periplasm] + H2O [cytosol] => ADP [cytosol] + L-glutamine [cytosol] + H+ [cytosol] + phosphate [cytosol]

564. L-glutamine reversible transport via proton symport, periplasmatic
   L-glutamine [periplasm] + H+ [periplasm] <=> L-glutamine [cytosol] + H+ [cytosol]

565. Galantamine Glucuronide diffusion extracellular to periplasm
   Galantamine Glucuronide [extracellular space] <=> Galantamine Glucuronide [periplasm]

566. Glucuronate transport in via proton symport Galantamine Glucuronide, periplasmatic
   Galantamine Glucuronide [periplasm] + H+ [periplasm] => Galantamine Glucuronide [cytosol] + H+ [cytosol]

567. beta-glucuronidase reaction product export Galantamine, periplasmatic
   Galantamine [cytosol] => Galantamine [periplasm]

568. Galantamine diffusion extracellular to periplasm
   Galantamine [extracellular space] <=> Galantamine [periplasm]

569. L-glutamate diffusion extracellular to periplasm
   L-glutamate [extracellular space] <=> L-glutamate [periplasm]

570. L-glutamate transport via ABC system, periplasmatic, EC 3.6.3.21
   ATP [cytosol] + L-glutamate [periplasm] + H2O [cytosol] => ADP [cytosol] + L-glutamate [cytosol] + H+ [cytosol] + phosphate [cytosol]

571. L-glutamate transport in via proton symport, periplasmatic
   L-glutamate [periplasm] + H+ [periplasm] => L-glutamate [cytosol] + H+ [cytosol]

572. Major Facilitator (Mfs) Tcdb:2.A.18.6.3, periplasmatic
   L-glutamate [periplasm] + Sodium [periplasm] => L-glutamate [cytosol] + Sodium [cytosol]

573. Glycyl-L-asparagine diffusion extracellular to periplasm
   Glycyl-L-asparagine [extracellular space] <=> Glycyl-L-asparagine [periplasm]

574. Glycyl-L-asparagine transport via ABC system, periplasmatic
   ATP [cytosol] + Glycyl-L-asparagine [periplasm] + H2O [cytosol] => ADP [cytosol] + Glycyl-L-asparagine [cytosol] + H+ [cytosol] + phosphate [cytosol]

575. Glycyl-L-aspartate diffusion extracellular to periplasm
   Glycyl-L-aspartate [extracellular space] <=> Glycyl-L-aspartate [periplasm]

576. Glycyl-L-aspartate transport via ABC system, periplasmatic
   ATP [cytosol] + Glycyl-L-aspartate [periplasm] + H2O [cytosol] => ADP [cytosol] + Glycyl-L-aspartate [cytosol] + H+ [cytosol] + phosphate [cytosol]

577. glycine betaine diffusion extracellular to periplasm
   glycine betaine [extracellular space] <=> glycine betaine [periplasm]

578. Glycine betaine transport via ABC system, periplasmatic
   ATP [cytosol] + glycine betaine [periplasm] + H2O [cytosol] => ADP [cytosol] + glycine betaine [cytosol] + H+ [cytosol] + phosphate [cytosol]

579. Glycine betaine transport via proton symport, reversible, periplasmatic
   glycine betaine [periplasm] + H+ [periplasm] <=> glycine betaine [cytosol] + H+ [cytosol]

580. Glycerol 3-phosphate diffusion extracellular to periplasm
   Glycerol 3-phosphate [extracellular space] <=> Glycerol 3-phosphate [periplasm]

581. sn-Glycerol 3-phosphate transport via ABC system, periplasmatic, EC 3.6.3.20
   ATP [cytosol] + Glycerol 3-phosphate [periplasm] + H2O [cytosol] => ADP [cytosol] + Glycerol 3-phosphate [cytosol] + H+ [cytosol] + phosphate [cytosol]

582. glycerol-3-phosphate transport in via proton symport irreversible, periplasmatic
   Glycerol 3-phosphate [periplasm] + H+ [periplasm] => Glycerol 3-phosphate [cytosol] + H+ [cytosol]

583. glycolate diffusion extracellular to periplasm
   glycolate [extracellular space] <=> glycolate [periplasm]

584. glycolate transport via proton symport, reversible, periplasmatic
   glycolate [periplasm] + H+ [periplasm] <=> glycolate [cytosol] + H+ [cytosol]

585. Gly-Cys diffusion extracellular to periplasm
   Gly-Cys [extracellular space] <=> Gly-Cys [periplasm]

586. Gly-Cys ABC transporter, periplasmatic
   ATP [cytosol] + Gly-Cys [periplasm] + H2O [cytosol] => ADP [cytosol] + Gly-Cys [cytosol] + H+ [cytosol] + phosphate [cytosol]

587. Glycerol diffusion extracellular to periplasm
   Glycerol [extracellular space] <=> Glycerol [periplasm]

588. Glycerol Transport via Channel, periplasmatic
   Glycerol [cytosol] <=> Glycerol [periplasm]

589. Glycyl-L-glutamine diffusion extracellular to periplasm
   Glycyl-L-glutamine [extracellular space] <=> Glycyl-L-glutamine [periplasm]

590. Glycyl-L-glutamine transport via ABC system, periplasmatic
   ATP [cytosol] + Glycyl-L-glutamine [periplasm] + H2O [cytosol] => ADP [cytosol] + Glycyl-L-glutamine [cytosol] + H+ [cytosol] + phosphate [cytosol]

591. Glycyl-L-glutamate diffusion extracellular to periplasm
   Glycyl-L-glutamate [extracellular space] <=> Glycyl-L-glutamate [periplasm]

592. Glycyl-L-glutamate transport via ABC system, periplasmatic
   ATP [cytosol] + Glycyl-L-glutamate [periplasm] + H2O [cytosol] => ADP [cytosol] + Glycyl-L-glutamate [cytosol] + H+ [cytosol] + phosphate [cytosol]

593. Glycylleucine diffusion extracellular to periplasm
   Glycylleucine [extracellular space] <=> Glycylleucine [periplasm]

594. Transport of Glycylleucine by the Apical Pept1 Amino Acid Transporters, periplasmatic
   Glycylleucine [periplasm] + H+ [periplasm] => Glycylleucine [cytosol] + H+ [cytosol]

595. Glycyl-L-methionine diffusion extracellular to periplasm
   Glycyl-L-methionine [extracellular space] <=> Glycyl-L-methionine [periplasm]

596. Glycyl-L-methionine transport via ABC system, periplasmatic
   ATP [cytosol] + Glycyl-L-methionine [periplasm] + H2O [cytosol] => ADP [cytosol] + Glycyl-L-methionine [cytosol] + H+ [cytosol] + phosphate [cytosol]

597. Glycylphenylalanine diffusion extracellular to periplasm
   Glycylphenylalanine [extracellular space] <=> Glycylphenylalanine [periplasm]

598. Glycyl-L-phenylalanine transport via ABC system, periplasmatic
   ATP [cytosol] + Glycylphenylalanine [periplasm] + H2O [cytosol] => ADP [cytosol] + Glycylphenylalanine [cytosol] + H+ [cytosol] + phosphate [cytosol]

599. Glycylproline diffusion extracellular to periplasm
   Glycylproline [extracellular space] <=> Glycylproline [periplasm]

600. Glycyl-L-proline transport via ABC system, periplasmatic
   ATP [cytosol] + Glycylproline [periplasm] + H2O [cytosol] => ADP [cytosol] + Glycylproline [cytosol] + H+ [cytosol] + phosphate [cytosol]

601. Glycyl-L-tyrosine diffusion extracellular to periplasm
   Glycyl-L-tyrosine [extracellular space] <=> Glycyl-L-tyrosine [periplasm]

602. Glycyl-L-tyrosine transport via ABC system, periplasmatic
   ATP [cytosol] + Glycyl-L-tyrosine [periplasm] + H2O [cytosol] => ADP [cytosol] + Glycyl-L-tyrosine [cytosol] + H+ [cytosol] + phosphate [cytosol]

603. Glycine diffusion extracellular to periplasm
   Glycine [extracellular space] <=> Glycine [periplasm]

604. Glycine Reversible Transport via Proton Symport, periplasmatic
   Glycine [periplasm] + H+ [periplasm] <=> Glycine [cytosol] + H+ [cytosol]

605. Gemfibrozil 1-O-Beta-Glucuronide diffusion extracellular to periplasm
   Gemfibrozil 1-O-Beta-Glucuronide [extracellular space] <=> Gemfibrozil 1-O-Beta-Glucuronide [periplasm]

606. Glucuronate transport in via proton symport Gemfibrozil 1-O-Beta-Glucuronide, periplasmatic
   Gemfibrozil 1-O-Beta-Glucuronide [periplasm] + H+ [periplasm] => Gemfibrozil 1-O-Beta-Glucuronide [cytosol] + H+ [cytosol]

607. M3 Glucuronide diffusion extracellular to periplasm
   M3 Glucuronide [extracellular space] <=> M3 Glucuronide [periplasm]

608. Glucuronate transport in via proton symport M3 Glucuronide, periplasmatic
   M3 Glucuronide [periplasm] + H+ [periplasm] => M3 Glucuronide [cytosol] + H+ [cytosol]

609. beta-glucuronidase reaction product export Gemfibrozil M3 (Benzoic Acid Metabolite), periplasmatic
   Gemfibrozil M3 (Benzoic Acid Metabolite) [cytosol] => Gemfibrozil M3 (Benzoic Acid Metabolite) [periplasm]

610. Gemfibrozil M3 (Benzoic Acid Metabolite) diffusion extracellular to periplasm
   Gemfibrozil M3 (Benzoic Acid Metabolite) [extracellular space] <=> Gemfibrozil M3 (Benzoic Acid Metabolite) [periplasm]

611. M2 Glucuronide diffusion extracellular to periplasm
   M2 Glucuronide [extracellular space] <=> M2 Glucuronide [periplasm]

612. Glucuronate transport in via proton symport M2 Glucuronide, periplasmatic
   M2 Glucuronide [periplasm] + H+ [periplasm] => M2 Glucuronide [cytosol] + H+ [cytosol]

613. beta-glucuronidase reaction product export Gemfibrozil M2 (Benzyl Alcohol Metabolite), periplasmatic
   Gemfibrozil M2 (Benzyl Alcohol Metabolite) [cytosol] => Gemfibrozil M2 (Benzyl Alcohol Metabolite) [periplasm]

614. Gemfibrozil M2 (Benzyl Alcohol Metabolite) diffusion extracellular to periplasm
   Gemfibrozil M2 (Benzyl Alcohol Metabolite) [extracellular space] <=> Gemfibrozil M2 (Benzyl Alcohol Metabolite) [periplasm]

615. M1 Glucuronide diffusion extracellular to periplasm
   M1 Glucuronide [extracellular space] <=> M1 Glucuronide [periplasm]

616. Glucuronate transport in via proton symport M1 Glucuronide, periplasmatic
   M1 Glucuronide [periplasm] + H+ [periplasm] => M1 Glucuronide [cytosol] + H+ [cytosol]

617. beta-glucuronidase reaction product export Gemfibrozil M1 (4-Ring Hydroxylated Metabolite), periplasmatic
   Gemfibrozil M1 (4-Ring Hydroxylated Metabolite) [cytosol] => Gemfibrozil M1 (4-Ring Hydroxylated Metabolite) [periplasm]

618. Gemfibrozil M1 (4-Ring Hydroxylated Metabolite) diffusion extracellular to periplasm
   Gemfibrozil M1 (4-Ring Hydroxylated Metabolite) [extracellular space] <=> Gemfibrozil M1 (4-Ring Hydroxylated Metabolite) [periplasm]

619. beta-glucuronidase reaction product export Gemfibrozil, periplasmatic
   Gemfibrozil [cytosol] => Gemfibrozil [periplasm]

620. Gemfibrozil diffusion extracellular to periplasm
   Gemfibrozil [extracellular space] <=> Gemfibrozil [periplasm]

621. Guanosine diffusion extracellular to periplasm
   Guanosine [extracellular space] <=> Guanosine [periplasm]

622. Guanosine Transport in via Proton Symport Reversible, periplasmatic
   Guanosine [periplasm] + H+ [periplasm] <=> Guanosine [cytosol] + H+ [cytosol]

623. glucuronide-thiomethyl-acetaminophen conjugate diffusion extracellular to periplasm
   glucuronide-thiomethyl-acetaminophen conjugate [extracellular space] <=> glucuronide-thiomethyl-acetaminophen conjugate [periplasm]

624. Glucuronate transport in via proton symport glucuronide-thiomethyl-acetaminophen conjugate, periplasmatic
   glucuronide-thiomethyl-acetaminophen conjugate [periplasm] + H+ [periplasm] => glucuronide-thiomethyl-acetaminophen conjugate [cytosol] + H+ [cytosol]

625. Water diffusion extracellular to periplasm
   H2O [extracellular space] <=> H2O [periplasm]

626. H2O Transport via Diffusion, periplasmatic
   H2O [periplasm] <=> H2O [cytosol]

627. hydrogen transport, periplasmatic
   Hydrogen [cytosol] <=> Hydrogen [periplasm]

628. Hydrogen diffusion extracellular to periplasm
   Hydrogen [extracellular space] <=> Hydrogen [periplasm]

629. Hexadecanoate (n-C16:0) diffusion extracellular to periplasm
   Hexadecanoate (n-C16:0) [extracellular space] <=> Hexadecanoate (n-C16:0) [periplasm]

630. Hexadecanoate transport via proton symport, periplasmatic
   H+ [periplasm] + Hexadecanoate (n-C16:0) [periplasm] => H+ [cytosol] + Hexadecanoate (n-C16:0) [cytosol]

631. hexanesulfonate diffusion extracellular to periplasm
   hexanesulfonate [extracellular space] <=> hexanesulfonate [periplasm]

632. hexanesulfonate transport via ABC system, periplasmatic
   ATP [cytosol] + H2O [cytosol] + hexanesulfonate [periplasm] => ADP [cytosol] + H+ [cytosol] + hexanesulfonate [cytosol] + phosphate [cytosol]

633. Mercury (Hg+2) ABC transporter, periplasmatic
   ATP [cytosol] + H2O [cytosol] + Hg2+ [cytosol] => ADP [cytosol] + H+ [cytosol] + Hg2+ [periplasm] + phosphate [cytosol]

634. Hg2+ diffusion extracellular to periplasm
   Hg2+ [extracellular space] <=> Hg2+ [periplasm]

635. L-histidine diffusion extracellular to periplasm
   L-histidine [extracellular space] <=> L-histidine [periplasm]

636. Transport of L-Histidine by Y+ Transporter, periplasmatic
   L-histidine [cytosol] <=> L-histidine [periplasm]

637. L-histidine transport via ABC system, periplasmatic, EC 3.6.3.21
   ATP [cytosol] + H2O [cytosol] + L-histidine [periplasm] => ADP [cytosol] + H+ [cytosol] + L-histidine [cytosol] + phosphate [cytosol]

638. L histidine transport in via proton symport, periplasmatic
   H+ [periplasm] + L-histidine [periplasm] => H+ [cytosol] + L-histidine [cytosol]

639. Hesperetin 3,7-Diglucuronide diffusion extracellular to periplasm
   Hesperetin 3,7-Diglucuronide [extracellular space] <=> Hesperetin 3,7-Diglucuronide [periplasm]

640. Glucuronate transport in via proton symport Hesperetin 3 7-Diglucuronide, periplasmatic
   H+ [periplasm] + Hesperetin 3,7-Diglucuronide [periplasm] => H+ [cytosol] + Hesperetin 3,7-Diglucuronide [cytosol]

641. Hesperetin 3-O-Glucuronide 7-Sulfate diffusion extracellular to periplasm
   Hesperetin 3-O-Glucuronide 7-Sulfate [extracellular space] <=> Hesperetin 3-O-Glucuronide 7-Sulfate [periplasm]

642. Glucuronate transport in via proton symport Hesperetin 3-O-Glucuronide 7-Sulfate, periplasmatic
   H+ [periplasm] + Hesperetin 3-O-Glucuronide 7-Sulfate [periplasm] => H+ [cytosol] + Hesperetin 3-O-Glucuronide 7-Sulfate [cytosol]

643. Hesperetin 3-O-Glucuronide (Aglycone Of Hesperidin) diffusion extracellular to periplasm
   Hesperetin 3-O-Glucuronide (Aglycone Of Hesperidin) [extracellular space] <=> Hesperetin 3-O-Glucuronide (Aglycone Of Hesperidin) [periplasm]

644. Glucuronate transport in via proton symport Hesperetin 3-O-Glucuronide (Aglycone Of Hesperidin), periplasmatic
   H+ [periplasm] + Hesperetin 3-O-Glucuronide (Aglycone Of Hesperidin) [periplasm] => H+ [cytosol] + Hesperetin 3-O-Glucuronide (Aglycone Of Hesperidin) [cytosol]

645. beta-glucuronidase reaction product export Hesperetin 3-O-Glucuronide (Aglycone Of Hesperidin), periplasmatic
   Hesperetin 3-O-Glucuronide (Aglycone Of Hesperidin) [cytosol] => Hesperetin 3-O-Glucuronide (Aglycone Of Hesperidin) [periplasm]

646. beta-glucuronidase reaction product export Hesperetin 3-O-Sulfate, periplasmatic
   Hesperetin 3-O-Sulfate [cytosol] => Hesperetin 3-O-Sulfate [periplasm]

647. Hesperetin 3-O-Sulfate diffusion extracellular to periplasm
   Hesperetin 3-O-Sulfate [extracellular space] <=> Hesperetin 3-O-Sulfate [periplasm]

648. Hesperetin 7-O-Glucuronide 3-Sulfate diffusion extracellular to periplasm
   Hesperetin 7-O-Glucuronide 3-Sulfate [extracellular space] <=> Hesperetin 7-O-Glucuronide 3-Sulfate [periplasm]

649. Glucuronate transport in via proton symport Hesperetin 7-O-Glucuronide 3-Sulfate, periplasmatic
   H+ [periplasm] + Hesperetin 7-O-Glucuronide 3-Sulfate [periplasm] => H+ [cytosol] + Hesperetin 7-O-Glucuronide 3-Sulfate [cytosol]

650. Hesperetin 7-O-Glucuronide (Aglycone Of Hesperidin) diffusion extracellular to periplasm
   Hesperetin 7-O-Glucuronide (Aglycone Of Hesperidin) [extracellular space] <=> Hesperetin 7-O-Glucuronide (Aglycone Of Hesperidin) [periplasm]

651. Glucuronate transport in via proton symport Hesperetin 7-O-Glucuronide (Aglycone Of Hesperidin), periplasmatic
   H+ [periplasm] + Hesperetin 7-O-Glucuronide (Aglycone Of Hesperidin) [periplasm] => H+ [cytosol] + Hesperetin 7-O-Glucuronide (Aglycone Of Hesperidin) [cytosol]

652. beta-glucuronidase reaction product export Hesperetin 7-O-Glucuronide (Aglycone Of Hesperidin), periplasmatic
   Hesperetin 7-O-Glucuronide (Aglycone Of Hesperidin) [cytosol] => Hesperetin 7-O-Glucuronide (Aglycone Of Hesperidin) [periplasm]

653. beta-glucuronidase reaction product export Hesperetin 7-O-Sulfate, periplasmatic
   Hesperetin 7-O-Sulfate [cytosol] => Hesperetin 7-O-Sulfate [periplasm]

654. Hesperetin 7-O-Sulfate diffusion extracellular to periplasm
   Hesperetin 7-O-Sulfate [extracellular space] <=> Hesperetin 7-O-Sulfate [periplasm]

655. beta-glucuronidase reaction product export Hesperetin, periplasmatic
   Hesperetin [cytosol] => Hesperetin [periplasm]

656. Hesperetin diffusion extracellular to periplasm
   Hesperetin [extracellular space] <=> Hesperetin [periplasm]

657. Hypoxanthine diffusion extracellular to periplasm
   Hypoxanthine [extracellular space] <=> Hypoxanthine [periplasm]

658. Hypoxanthine transport irreversible, periplasmatic
   Hypoxanthine [periplasm] => Hypoxanthine [cytosol]

659. proton diffusion extracellular to periplasm
   H+ [extracellular space] <=> H+ [periplasm]

660. ibuprofen acyl glucuronide diffusion extracellular to periplasm
   ibuprofen acyl glucuronide [extracellular space] <=> ibuprofen acyl glucuronide [periplasm]

661. Glucuronate transport in via proton symport ibuprofen acyl glucuronide, periplasmatic
   H+ [periplasm] + ibuprofen acyl glucuronide [periplasm] => H+ [cytosol] + ibuprofen acyl glucuronide [cytosol]

662. beta-glucuronidase reaction product export ibuprofen-S, periplasmatic
   ibuprofen-S [cytosol] => ibuprofen-S [periplasm]

663. ibuprofen-S diffusion extracellular to periplasm
   ibuprofen-S [extracellular space] <=> ibuprofen-S [periplasm]

664. L-Idonate diffusion extracellular to periplasm
   L-Idonate [extracellular space] <=> L-Idonate [periplasm]

665. L-idonate transport via proton symport, reversible, periplasmatic, EC 3.6.3
   H+ [periplasm] + L-Idonate [periplasm] <=> H+ [cytosol] + L-Idonate [cytosol]

666. L-isoleucine diffusion extracellular to periplasm
   L-isoleucine [extracellular space] <=> L-isoleucine [periplasm]

667. L-isoleucine transport via ABC system, periplasmatic
   ATP [cytosol] + H2O [cytosol] + L-isoleucine [periplasm] => ADP [cytosol] + H+ [cytosol] + L-isoleucine [cytosol] + phosphate [cytosol]

668. L-isoleucine reversible transport via proton symport, periplasmatic
   H+ [periplasm] + L-isoleucine [periplasm] <=> H+ [cytosol] + L-isoleucine [cytosol]

669. Transport of L-Isoleucine  via Sodium Symport, periplasmatic
   L-isoleucine [periplasm] + Sodium [periplasm] => L-isoleucine [cytosol] + Sodium [cytosol]

670. Indomethacin Glucuronide diffusion extracellular to periplasm
   Indomethacin Glucuronide [extracellular space] <=> Indomethacin Glucuronide [periplasm]

671. Glucuronate transport in via proton symport Indomethacin Glucuronide, periplasmatic
   H+ [periplasm] + Indomethacin Glucuronide [periplasm] => H+ [cytosol] + Indomethacin Glucuronide [cytosol]

672. beta-glucuronidase reaction product export Indomethacin, periplasmatic
   Indomethacin [cytosol] => Indomethacin [periplasm]

673. Indomethacin diffusion extracellular to periplasm
   Indomethacin [extracellular space] <=> Indomethacin [periplasm]

674. indole-3-acetate diffusion extracellular to periplasm
   indole-3-acetate [extracellular space] <=> indole-3-acetate [periplasm]

675. Indole-3-acetate transport in via proton symport reversible, periplasmatic
   H+ [periplasm] + indole-3-acetate [periplasm] <=> H+ [cytosol] + indole-3-acetate [cytosol]

676. Indole diffusion extracellular to periplasm
   Indole [extracellular space] <=> Indole [periplasm]

677. Indole transport via proton symport, reversible, periplasmatic
   H+ [periplasm] + Indole [periplasm] <=> H+ [cytosol] + Indole [cytosol]

678. Inosine diffusion extracellular to periplasm
   Inosine [extracellular space] <=> Inosine [periplasm]

679. Inosine Transport in via Proton Symport, Reversible, periplasmatic
   H+ [periplasm] + Inosine [periplasm] <=> H+ [cytosol] + Inosine [cytosol]

680. Indanyl Glucuronide M1 diffusion extracellular to periplasm
   Indanyl Glucuronide M1 [extracellular space] <=> Indanyl Glucuronide M1 [periplasm]

681. Glucuronate transport in via proton symport Indanyl Glucuronide M1, periplasmatic
   H+ [periplasm] + Indanyl Glucuronide M1 [periplasm] => H+ [cytosol] + Indanyl Glucuronide M1 [cytosol]

682. beta-glucuronidase reaction product export Indinavir, periplasmatic
   Indinavir [cytosol] => Indinavir [periplasm]

683. Indinavir diffusion extracellular to periplasm
   Indinavir [extracellular space] <=> Indinavir [periplasm]

684. Isethionic acid diffusion extracellular to periplasm
   Isethionic acid [extracellular space] <=> Isethionic acid [periplasm]

685. isethionate transport via ABC system, periplasmatic
   ATP [cytosol] + H2O [cytosol] + Isethionic acid [periplasm] => ADP [cytosol] + H+ [cytosol] + Isethionic acid [cytosol] + phosphate [cytosol]

686. Isoniazid diffusion extracellular to periplasm
   Isoniazid [extracellular space] <=> Isoniazid [periplasm]

687. Isoniazid permease, periplasmatic
   Isoniazid [periplasm] <=> Isoniazid [cytosol]

688. Isosorbide 5-Mononitrate 2-Beta-D-Glucuronide diffusion extracellular to periplasm
   Isosorbide 5-Mononitrate 2-Beta-D-Glucuronide [extracellular space] <=> Isosorbide 5-Mononitrate 2-Beta-D-Glucuronide [periplasm]

689. Glucuronate transport in via proton symport Isosorbide 5-Mononitrate 2-Beta-D-Glucuronide, periplasmatic
   H+ [periplasm] + Isosorbide 5-Mononitrate 2-Beta-D-Glucuronide [periplasm] => H+ [cytosol] + Isosorbide 5-Mononitrate 2-Beta-D-Glucuronide [cytosol]

690. beta-glucuronidase reaction product export Isosorbide 5-Mononitrate, periplasmatic
   Isosorbide 5-Mononitrate [cytosol] => Isosorbide 5-Mononitrate [periplasm]

691. Isosorbide 5-Mononitrate  diffusion extracellular to periplasm
   Isosorbide 5-Mononitrate [extracellular space] <=> Isosorbide 5-Mononitrate [periplasm]

692. Ketoprofen Glucuronide diffusion extracellular to periplasm
   Ketoprofen Glucuronide [extracellular space] <=> Ketoprofen Glucuronide [periplasm]

Subsystem: Transport, periplasmatic